cutin biosynthesis in an organism or community that the file does not name
Subsystem of miBC2022_Anaerotardibacter_muris_CLA_AA_M13-draft (thh32/MiMiC2), a genome-scale metabolic model of an organism or community that the file does not name. It holds 14 reactions.

1. Palmitoyl-CoA hydrolase (rxn00943_c0), EC 3.1.2.2
   H2O + Palmitoyl-CoA => H+ + CoA + Palmitate  (cytosol)
   KEGG R01274; MetaNetX MNXR99131

2. decanoyl-CoA hydrolase (rxn08439_c0), EC 3.1.2.2
   H2O + Decanoyl-CoA => H+ + CoA + Decanoate  (cytosol)
   MetaNetX MNXR122908

3. lauroyl-CoA hydrolase (rxn08440_c0), EC 3.1.2.2
   H2O + Lauroyl-CoA => H+ + CoA + ddca  (cytosol)
   MetaNetX MNXR122907

4. myristoyl-CoA hydrolase (rxn08441_c0), EC 3.1.2.2
   H2O + Myristoyl-CoA => H+ + CoA + Myristic acid  (cytosol)
   MetaNetX MNXR122906

5. Stearoyl-CoA hydrolase (rxn08444_c0), EC 3.1.2.2
   H2O + strcoa => H+ + CoA + ocdca  (cytosol)
   KEGG R08174; MetaNetX MNXR99133

6. Icosanoyl-CoA hydrolase (rxn11710_c0), EC 3.1.2.2
   H2O + Icosanoyl-CoA => 2 H+ + CoA + Arachidic acid  (cytosol)
   KEGG R08175; MetaNetX MNXR111749

7. Oleoyl-CoA hydrolase (rxn11711_c0), EC 3.1.2.2
   H2O + Oleoyl-CoA => H+ + CoA + Oleate  (cytosol)
   KEGG R08176; MetaNetX MNXR111750

8. Linoleoyl-CoA hydrolase (rxn11712_c0), EC 3.1.2.2
   H2O + Linoleoyl-CoA => 2 H+ + CoA + Linoleate  (cytosol)
   KEGG R08177; MetaNetX MNXR99136

9. rxn11713 (rxn11713_c0), EC 3.1.2.2
   H2O + alpha-Linolenoyl-CoA => 2 H+ + CoA + Linolenate  (cytosol)
   KEGG R08178; MetaNetX MNXR99138

10. rxn11714 (rxn11714_c0), EC 3.1.2.2
   H2O + (5Z,8Z,11Z,14Z,17Z)-Icosapentaenoyl-CoA => 2 H+ + CoA + Eicosapentaenoic acid  (cytosol)
   KEGG R08179; MetaNetX MNXR111751

11. rxn11715 (rxn11715_c0), EC 3.1.2.2
   H2O + (4Z,7Z,10Z,13Z,16Z,19Z)-Docosahexaenoyl-CoA => 2 H+ + CoA + Docosahexaenoic acid  (cytosol)
   KEGG R08180; MetaNetX MNXR111752

12. rxn11716 (rxn11716_c0), EC 3.1.2.2
   H2O + gamma-Linolenoyl-CoA => 2 H+ + CoA + Gamolenic acid  (cytosol)
   KEGG R08181; MetaNetX MNXR111753

13. rxn11717 (rxn11717_c0), EC 3.1.2.2
   H2O + 8,11,14-Icosatrienoyl-CoA => 2 H+ + CoA + 8,11,14-Icosatrienoate  (cytosol)
   KEGG R08182; MetaNetX MNXR111754

14. rxn11718 (rxn11718_c0), EC 3.1.2.2
   H2O + Arachidonyl-CoA => 2 H+ + CoA + Arachidonate  (cytosol)
   KEGG R08183; MetaNetX MNXR111755